One subsystem of blankName (saracardoso/Metabolic_Models), a genome-scale metabolic model of Homo sapiens: 230 reactions and 97 genes (part 1 of 2).

1. MAR01581, EC 1.14.13.17
   cholesterol + H+ + NADPH + O2 => 7alpha-hydroxycholesterol + H2O + NADP+  (endoplasmic reticulum)
   Genes: CYP7A1
   Evidence: PMID 1591235, 2106520, 7288293

2. MAR01584, EC 1.1.1.181
   7alpha-hydroxycholesterol + NAD+ => 7alpha-hydroxycholest-4-en-3-one + H+ + NADH  (endoplasmic reticulum)
   Genes: HSD3B7

3. MAR01589, EC 1.14.13.95
   7alpha-hydroxycholest-4-en-3-one + H+ + NADPH + O2 => 7alpha,12alpha-dihydroxycholest-4-en-3-one + H2O + NADP+  (endoplasmic reticulum)
   Genes: CYP8B1
   Evidence: PMID 1591235, 6806291

4. MAR01590, EC 1.14.13.95
   7alpha-hydroxycholest-4-en-3-one + H+ + NADH + O2 => 7alpha,12alpha-dihydroxycholest-4-en-3-one + H2O + NAD+  (endoplasmic reticulum)
   Genes: CYP8B1 Closed in the default model.

5. Cholest-5-Ene-3Beta, 7Alpha-Diol:NAD+ 3-Oxidoreductase Bile Acid Biosynthesis, EC 1.1.1.181
   25-hydroxycholesterol + NADP+ <=> 7alpha-hydroxycholest-4-en-3-one + H+ + NADPH  (endoplasmic reticulum)
   Genes: HSD3B7
   Evidence: PMID 12679481

6. MAR01585, EC 1.1.1.181
   7alpha-hydroxycholesterol + NADP+ => 7alpha-hydroxycholest-4-en-3-one + H+ + NADPH  (endoplasmic reticulum)
   Genes: HSD3B7
   Evidence: PMID 12679481

7. MAR01595, EC 1.3.1.3, 1.3.99.6
   7alpha,12alpha-dihydroxycholest-4-en-3-one + H+ + NADPH => 7alpha,12alpha-dihydroxy-5beta-cholestan-3-one + NADP+  (cytosol)
   Genes: AKR1D1
   Evidence: PMID 7508385

8. MAR01598, EC 1.1.1.50
   7alpha,12alpha-dihydroxy-5beta-cholestan-3-one + H+ + NADH => 5beta-cholestan-3alpha,7alpha,12alpha-triol + NAD+  (cytosol)
   Genes: AKR1C4
   Evidence: PMID 1591235, 3459552

9. MAR01604, EC 1.14.13.15
   5beta-cholestan-3alpha,7alpha,12alpha-triol + H+ + NADPH + O2 => 5beta-cholestane-3alpha,7alpha,12alpha,26-tetrol + H2O + NADP+  (cytosol)
   Genes: CYP27A1
   Evidence: PMID 1591235, 271969, 4026854, 7077149 Closed in the default model.

10. MAR01608, EC 1.14.13.15
   5beta-cholestane-3alpha,7alpha,12alpha,26-tetrol + NAD+ => 3alpha,7alpha,12alpha-trihydroxy-5beta-cholestan-26-al + H+ + NADH  (cytosol)
   Genes: CYP27A1
   Evidence: PMID 1591235, 6338006 Closed in the default model.

11. MAR01611, EC 1.14.13.15
   3alpha,7alpha,12alpha-trihydroxy-5beta-cholestan-26-al + H2O + NAD+ => 3alpha,7alpha,12alpha-trihydroxy-5beta-cholestanate + 2 H+ + NADH  (cytosol)
   Genes: CYP27A1
   Evidence: PMID 1591235, 5723340, 5914340 Closed in the default model.

12. MAR01627, EC 6.2.1.7
   3alpha,7alpha,12alpha-trihydroxy-5beta-cholestanate + ATP + CoA => 25(R)THCA-CoA + AMP + PPi  (cytosol)
   Genes: SLC27A5 or SLC27A2
   Evidence: PMID 10479480, 10749848, 11980911

13. Aldehyde Dehydrogenase (NAD+), EC 1.2.1.3
   3alpha,7alpha,12alpha-trihydroxy-5beta-cholestanate + 2 H+ + NADH => H2O + NAD+ + 3alpha,7alpha,12alpha-trihydroxy-5beta-cholestan-27-al  (cytosol)
   Genes: ALDH3A1 or ALDH9A1
   Evidence: PMID 1591235 Closed in the default model.

14. RE2626C
   H2O + NADP+ + 3alpha,7alpha,12alpha-trihydroxy-5beta-cholestan-27-al => 3alpha,7alpha,12alpha-trihydroxy-5beta-cholestanate + 2 H+ + NADPH  (cytosol)
   Evidence: PMID 9210654, 9660774 Closed in the default model.

15. MAR01803, EC 1.14.13.15
   3alpha,7alpha,12alpha-trihydroxy-5beta-cholestan-26-al + H+ + NADH => 5beta-cholestane-3alpha,7alpha,12alpha,27-tetraol + NAD+  (cytosol)
   Genes: CYP27A1
   Evidence: PMID 9660774 Closed in the default model.

16. MAR01804, EC 1.14.13.-
   5beta-cholestane-3alpha,7alpha,12alpha,27-tetraol + H+ + NADPH + O2 => 5beta-cholestane-3alpha,7alpha,12alpha,27,27-pentaol + H2O + NADP+  (cytosol)
   Genes: CYP2E1 or CYP27A1
   Evidence: PMID 9210654, 9660774 Closed in the default model.

17. RE3252C
   5beta-cholestane-3alpha,7alpha,12alpha,27,27-pentaol => H2O + 3alpha,7alpha,12alpha-trihydroxy-5beta-cholestan-27-al  (cytosol)
   Evidence: PMID 9210654, 9660774 Closed in the default model.

18. RE3251C
   5beta-cholestane-3alpha,7alpha,12alpha,26-tetrol + H+ + NADPH + O2 => 5beta-cholestane-3alpha,7alpha,12alpha,27,27-pentaol + H2O + NADP+  (cytosol)
   Evidence: PMID 9210654, 9660774 Closed in the default model.

19. MAR01599, EC 1.1.1.50, 1.1.1.213
   7alpha,12alpha-dihydroxy-5beta-cholestan-3-one + H+ + NADPH => 5beta-cholestan-3alpha,7alpha,12alpha-triol + NADP+  (cytosol)
   Genes: AKR1C2 or AKR1C1 or AKR1C3 or AKR1C4
   Evidence: PMID 1591235, 3459552 Closed in the default model.

20. MAR01605, EC 1.14.13.15
   5beta-cholestan-3alpha,7alpha,12alpha-triol + H+ + NADPH + O2 => 5beta-cholestane-3alpha,7alpha,12alpha,26-tetrol + H2O + NADP+  (mitochondria)
   Genes: CYP27A1
   Evidence: PMID 1708392, 2019602, 9660774 Closed in the default model.

21. MAR01609, EC 1.14.13.15
   5beta-cholestane-3alpha,7alpha,12alpha,26-tetrol + NAD+ => 3alpha,7alpha,12alpha-trihydroxy-5beta-cholestan-26-al + H+ + NADH  (mitochondria)
   Genes: CYP27A1 Closed in the default model.

22. MAR01613, EC 1.14.13.15
   3alpha,7alpha,12alpha-trihydroxy-5beta-cholestan-26-al + NADH + O2 => 3alpha,7alpha,12alpha-trihydroxy-5beta-cholestanate + H2O + NAD+  (mitochondria)
   Genes: CYP27A1 Closed in the default model.

23. RE2626M
   3alpha,7alpha,12alpha-trihydroxy-5beta-cholestan-27-al + H2O + NADP+ <=> 3alpha,7alpha,12alpha-trihydroxy-5beta-cholestanate + 2 H+ + NADPH  (mitochondria)
   Genes: CYP27A1
   Evidence: PMID 9210654, 9660774

24. Aldehyde Dehydrogenase (NAD+), EC 1.2.1.3
   3alpha,7alpha,12alpha-trihydroxy-5beta-cholestanate + 2 H+ + NADH => 3alpha,7alpha,12alpha-trihydroxy-5beta-cholestan-27-al + H2O + NAD+  (mitochondria)
   Genes: ALDH2 or ALDH1B1 or ALDH7A1
   Evidence: PMID 1591235

25. MAR01806, EC 1.14.13.15
   3alpha,7alpha,12alpha-trihydroxy-5beta-cholestan-27-al + H+ + NADH => 5beta-cholestane-3alpha,7alpha,12alpha,27-tetraol + NAD+  (mitochondria)
   Genes: CYP27A1
   Evidence: PMID 9660774 Closed in the default model.

26. MAR01805, EC 1.14.13.-
   5beta-cholestane-3alpha,7alpha,12alpha,27-tetraol + H+ + NADPH + O2 => 5beta-cholestane-3alpha,7alpha,12alpha,27,27-pentaol + H2O + NADP+  (mitochondria)
   Genes: CYP2E1 or CYP27A1
   Evidence: PMID 9210654, 9660774 Closed in the default model.

27. MAR01807, EC 1.14.13.15
   3alpha,7alpha,12alpha-trihydroxy-5beta-cholestan-27-al + H2O => 5beta-cholestane-3alpha,7alpha,12alpha,27,27-pentaol  (mitochondria)
   Genes: CYP27A1
   Evidence: PMID 9210654, 9660774 Closed in the default model.

28. MAR01614, EC 1.14.13.15
   3alpha,7alpha,12alpha-trihydroxy-5beta-cholestan-26-al + NADPH + O2 => 3alpha,7alpha,12alpha-trihydroxy-5beta-cholestanate + H2O + NADP+  (mitochondria)
   Genes: CYP27A1
   Evidence: PMID 1708392, 9660774 Closed in the default model.

29. MAR01610, EC 1.14.13.15
   5beta-cholestane-3alpha,7alpha,12alpha,26-tetrol + NADP+ => 3alpha,7alpha,12alpha-trihydroxy-5beta-cholestan-26-al + H+ + NADPH  (mitochondria)
   Genes: CYP27A1
   Evidence: PMID 1708392, 9660774 Closed in the default model.

30. RE2625M, EC 1.14.13.67
   5beta-cholestane-3alpha,7alpha,12alpha,26-tetrol + NAD+ => 3alpha,7alpha,12alpha-trihydroxy-5beta-cholestan-27-al + H+ + NADH  (mitochondria)
   Genes: CYP27A1
   Evidence: PMID 9660774 Closed in the default model.

31. RE3251M
   5beta-cholestane-3alpha,7alpha,12alpha,26-tetrol + H+ + NADPH + O2 => 5beta-cholestane-3alpha,7alpha,12alpha,27,27-pentaol + H2O + NADP+  (mitochondria)
   Genes: CYP27A1
   Evidence: PMID 9210654, 9660774 Closed in the default model.

32. MAR01624, EC 6.2.1.7
   3alpha,7alpha,12alpha-trihydroxy-5beta-cholestanate + ATP + CoA => 25(R)THCA-CoA + AMP + PPi  (endoplasmic reticulum)
   Genes: SLC27A5 or SLC27A2
   Evidence: PMID 10198260, 3183523, 8301225 Closed in the default model.

33. MAR01625, EC 6.2.1.7
   3alpha,7alpha,12alpha-trihydroxy-5beta-cholestanate + ATP + CoA => 25(R)THCA-CoA + AMP + PPi  (peroxisome)
   Genes: SLC27A5 or SLC27A2

34. MAR01632, EC 5.1.99.4
   25(R)THCA-CoA => 25(S)THCA-CoA  (peroxisome)
   Genes: AMACR
   Evidence: PMID 11864182, 11060344, 10709654, 11060344, 11060344

35. MAR01638, EC 1.3.3.6, 1.17.99.-
   25(S)THCA-CoA + FADH2 + O2 => 3alpha,7alpha,12alpha-trihydroxy-5beta-cholest-24-enoyl-CoA + FAD + 2 H2O  (peroxisome)
   Genes: ACOX3 or ACOX1 Closed in the default model.

36. MAR01642, EC 4.2.1.107
   3alpha,7alpha,12alpha-trihydroxy-5beta-cholest-24-enoyl-CoA + H2O => (24R,25R)3alpha,7alpha,12alpha,24-tetrahydroxy-5beta-cholestanoyl-CoA  (peroxisome)
   Genes: ACAA1 and EHHADH and HSD17B4
   Evidence: PMID 8902629 Closed in the default model.

37. MAR01646, EC 1.1.1.35, 1.1.1.211
   (24R,25R)3alpha,7alpha,12alpha,24-tetrahydroxy-5beta-cholestanoyl-CoA + NAD+ => 3alpha,7alpha,12alpha-trihydroxy-5beta-24-oxocholestanoyl-CoA + H+ + NADH  (peroxisome)
   Genes: ACAA1 and EHHADH and HSD17B4
   Evidence: PMID 11330072 Closed in the default model.

38. MAR01652, EC 2.3.1.176, 2.3.1.16
   3alpha,7alpha,12alpha-trihydroxy-5beta-24-oxocholestanoyl-CoA + CoA => choloyl-CoA + propanoyl-CoA  (peroxisome)
   Genes: ACAA1 or SCP2 or MYO5B
   Evidence: PMID 1121274, 11356164, 6378901

39. MAR01663, EC 3.1.2.27
   choloyl-CoA + H2O => cholate + CoA + H+  (peroxisome)
   Genes: ACOT8
   Evidence: PMID 11454857, 10944470, 10817395, 11673457

40. MAR01667, EC 2.3.1.65
   choloyl-CoA + taurine => CoA + taurocholate  (peroxisome)
   Genes: BAAT
   Evidence: PMID 10884298, 12239217, 12543708, 15026425, 3741411, 6884990 Closed in the default model.

41. Bile Acid Coenzyme A: Amino Acid N-Acyltransferase, EC 2.3.1.65
   choloyl-CoA + glycine => CoA + glycocholate  (peroxisome)
   Genes: BAAT Closed in the default model.

42. Hydroxysteroid (17-Beta) Dehydrogenase 4, EC 3.10.1.1
   3alpha,7alpha,12alpha-trihydroxy-5beta-cholest-24-enoyl-CoA + H+ + NADPH + O2 => 3alpha,7alpha,12alpha-trihydroxy-5beta-24-oxocholestanoyl-CoA + H2O + NADP+  (peroxisome)
   Genes: HSD17B4

43. MAR01639, EC 1.3.3.6, 1.17.99.-
   25(S)THCA-CoA + O2 => 3alpha,7alpha,12alpha-trihydroxy-5beta-cholest-24-enoyl-CoA + H2O2  (peroxisome)
   Genes: ACOX3 or ACOX1
   Evidence: PMID 11356170, 8943006

44. MAR01635, EC 5.1.99.4
   25(R)THCA-CoA => 25(S)THCA-CoA  (mitochondria)
   Genes: AMACR
   Evidence: PMID 11864182, 11060344, 10709654, 11060344, 11060344

45. MAR01637, EC 1.3.3.6, 1.17.99.-
   25(S)THCA-CoA + O2 => 3alpha,7alpha,12alpha-trihydroxy-5beta-cholest-24-enoyl-CoA + H2O2  (mitochondria)
   Genes: ACOX3 or ACOX1
   Evidence: PMID 10709654

46. MAR01653, EC 2.3.1.176, 2.3.1.16
   3alpha,7alpha,12alpha-trihydroxy-5beta-24-oxocholestanoyl-CoA + CoA => choloyl-CoA + propanoyl-CoA  (mitochondria)
   Genes: ACAA1 or SCP2 or MYO5B
   Evidence: PMID 1121274, 11356164, 6378901

47. MAR01662, EC 3.1.2.27
   choloyl-CoA + H2O => cholate + CoA + H+  (mitochondria)
   Genes: ACOT8
   Evidence: PMID 11454857, 10944470, 10817395, 11673457

48. MAR03799, EC 3.1.2.2
   H2O + propanoyl-CoA => CoA + H+ + propanoate  (mitochondria)
   Genes: ACOT7 or ACOT2 or BAAT or ACOT4 or ACOT1 or ACOT6
   Evidence: PMID 11013297, 11013297 Closed in the default model.

49. MAR01659
   ATP [cytosol] + choloyl-CoA [cytosol] + H2O [cytosol] => ADP [cytosol] + choloyl-CoA [peroxisome] + H+ [cytosol] + Pi [cytosol]
   Genes: IDH3G or PDZD4 or ABCD1 or SLC6A8 or PNCK or DUSP9 or SSR4 or SRPK3 or BCAP31 or PLXNB3 or L1CAM
   Evidence: PMID 18619829 Closed in the default model.

50. MAR01660, EC 3.1.2.27
   choloyl-CoA + H2O => cholate + CoA + H+  (cytosol)
   Genes: ACOT8
   Evidence: PMID 10884298

51. MAR01830, EC 1.14.13.17
   cholate + H2O + NADP+ => 3alpha,12alpha-dihydroxy-5beta-cholanate + H+ + NADPH + O2  (cytosol)
   Genes: CYP7A1
   Evidence: PMID 12393855, 11344576 Closed in the default model.

52. MAR01832, EC 6.2.1.7
   3alpha,12alpha-dihydroxy-5beta-cholanate + ATP + CoA <=> AMP + deoxycholoyl-CoA + PPi  (cytosol)
   Genes: SLC27A5 or SLC27A2
   Evidence: PMID 6639941

53. MAR01835, EC 2.3.1.65
   CoA + H+ + taurodeoxycholate <=> deoxycholoyl-CoA + taurine  (cytosol)
   Genes: BAAT
   Evidence: PMID 11980911, 11980911, 10884298

54. MAR10069
   deoxycholoyl-CoA + glycine => CoA + glycodeoxycholate  (cytosol) Closed in the default model.

55. Glycodeoxycholic acid sulfotransferase, EC 2.8.2.14
   glycodeoxycholate + PAPS => H+ + PAP + Glycodeoxycholic acid 3-sulfate  (cytosol)
   Genes: SULT2A1
   Evidence: PMID 16949895, 19131563, 25210150 Closed in the default model.

56. MAR01843, EC 2.8.2.14
   PAPS + taurolithocholate <=> H+ + PAP + sulfotaurolithocholate  (cytosol)
   Genes: SULT2A1

57. MAR01668, EC 2.3.1.65
   choloyl-CoA + taurine => CoA + taurocholate  (cytosol)
   Genes: BAAT
   Evidence: PMID 10884298, 12239217, 12543708, 15026425, 3741411, 6884990

58. Taurocholic acid sulfotransferase, EC 2.8.2.14
   PAPS + taurocholate => H+ + PAP + Taurocholic acid 3-sulfate  (cytosol)
   Genes: SULT2A1
   Evidence: PMID 16949895, 19131563, 25210150 Closed in the default model.

59. MAR01723, EC 2.3.1.65
   chenodeoxycholoyl-CoA + taurine => CoA + taurochenodeoxycholate  (cytosol)
   Genes: BAAT
   Evidence: PMID 12810727, 6884990

60. Taurochenodeoxycholic acid 6alpha-hydroxylase, EC 1.14.13.97
   NADPH + O2 + taurochenodeoxycholate => H2O + NADP+ + Taurohyocholic acid; N-(3alpha,6alpha,7alpha-Trihydroxy-5beta-cholan-24-oyl)taurine  (cytosol)
   Genes: CYP3A4
   Evidence: PMID 10216279, 17263554 Closed in the default model.

61. Taurochenodeoxycholic acid sulfotransferase, EC 2.8.2.14
   PAPS + taurochenodeoxycholate => H+ + PAP + Taurochenodeoxycholic acid 3-sulfate  (cytosol)
   Genes: SULT2A1
   Evidence: PMID 16949895, 19131563, 25210150 Closed in the default model.

62. MAR01841, EC 6.2.1.-, 2.3.1.65
   AMP + H+ + PPi + taurolithocholate <=> ATP + lithocholate + taurine  (cytosol)
   Genes: BAAT
   Evidence: PMID 11980911, 11980911

63. MAR01838, EC 1.14.13.97
   2 H+ + lithocholate + NADPH + O2 => H2O + hyodeoxycholate + NADP+  (cytosol)
   Genes: CYP3A4 Closed in the default model.

64. UDP-Glucuronosyltransferase (UGT) cytosolic (hyodeoxycholic acid), EC 2.4.1.17
   hyodeoxycholate + UDP-glucuronate => H+ + UDP + Hyodeoxycholic acid-24glucuronide, HDCA-24G  (cytosol)
   Genes: UGT2A3 or UGT2A1 or UGT1A3
   Evidence: PMID 10529008, 8244999, 21995321, 23756265 Closed in the default model.

65. UDP-Glucuronosyltransferase (UGT) cytosolic (hyodeoxycholic acid), EC 2.4.1.17
   hyodeoxycholate + UDP-glucuronate => H+ + UDP + Hyodeoxycholic acid-6glucuronide, HDCA-6G  (cytosol)
   Genes: UGT2A3 or UGT2B4 or UGT2B7 or UGT2A1
   Evidence: PMID 10529008, 8244999, 23756265 Closed in the default model.

66. MAR10121, EC 6.2.1.7
   ATP + CoA + hyodeoxycholate => AMP + H+ + PPi + hyodeoxycholoyl-CoA  (cytosol) Closed in the default model.

67. MAR10122
   H2O + hyodeoxycholoyl-CoA => CoA + hyodeoxycholate  (cytosol) Closed in the default model.

68. MAR10123
   taurine + hyodeoxycholoyl-CoA => CoA + H+ + tauro-hyodeoxycholic acid  (cytosol) Closed in the default model.

69. MAR10124
   glycine + hyodeoxycholoyl-CoA => CoA + H+ + glycohyodeoxycholic acid  (cytosol) Closed in the default model.

70. MAR01839, EC 1.14.13.95
   H+ + lithocholate + NADPH + O2 => 3alpha,12alpha-dihydroxy-5beta-cholanate + H2O + NADP+  (cytosol)
   Genes: CYP8B1
   Evidence: PMID 11980911

71. MAR01834, EC 3.5.1.24
   3alpha,12alpha-dihydroxy-5beta-cholanate + glycine + H+ => glycodeoxycholate + H2O  (cytosol) Closed in the default model.

72. 3-dehydro-deoxycholic acid formation, EC 1.14.13.97
   3alpha,12alpha-dihydroxy-5beta-cholanate + H+ + NADPH + O2 => 2 H2O + NADP+ + 3-dehydro-Deoxycholate  (cytosol)
   Genes: CYP3A4
   Evidence: PMID 15708356, 17263554 Closed in the default model.

73. UDP-Glucuronosyltransferase (UGT) cytosolic (deoxycholic acid), EC 2.4.1.17
   3alpha,12alpha-dihydroxy-5beta-cholanate + UDP-glucuronate => UDP + Deoxycholic acid-24glucuronide, CDA-24G  (cytosol)
   Genes: UGT2B7 or UGT2A1
   Evidence: PMID 23756265, 21995321 Closed in the default model.

74. UDP-Glucuronosyltransferase (UGT) cytosolic (deoxycholic acid), EC 2.4.1.17
   3alpha,12alpha-dihydroxy-5beta-cholanate + UDP-glucuronate => UDP + Deoxycholic acid-3glucuronide, CDA-3G  (cytosol)
   Genes: UGT2B7 or UGT2A1
   Evidence: PMID 23756265, 21995321 Closed in the default model.

75. Deoxycholic acid sulfotransferase, EC 2.8.2.14
   3alpha,12alpha-dihydroxy-5beta-cholanate + PAPS => H+ + PAP + Deoxycholic acid 3-sulfate  (cytosol)
   Genes: SULT2A1
   Evidence: PMID 16949895, 19131563, 25210150 Closed in the default model.

76. MAR01844, EC 6.2.1.-, 2.3.1.65
   AMP + glycolithocholate + H+ + PPi <=> ATP + glycine + lithocholate  (cytosol)
   Genes: BAAT
   Evidence: PMID 11980911, 11980911

77. MAR01670, EC 2.3.1.65
   choloyl-CoA + glycine => CoA + glycocholate  (cytosol)
   Genes: BAAT
   Evidence: PMID 10884298, 12239217, 12543708, 15026425, 3741411, 6884990

78. Glycocholic acid sulfotransferase, EC 2.8.2.14
   glycocholate + PAPS => H+ + PAP + Glycocholic acid 3-sulfate  (cytosol)
   Genes: SULT2A1
   Evidence: PMID 16949895, 19131563, 25210150 Closed in the default model.

79. MAR01722, EC 2.3.1.65
   chenodeoxycholoyl-CoA + glycine => CoA + glycochenodeoxycholate  (cytosol)
   Genes: BAAT
   Evidence: PMID 12810727, 6884990 Closed in the default model.

80. Glycochenodeoxycholic acid sulfotransferase, EC 2.8.2.14
   glycochenodeoxycholate + PAPS => H+ + PAP + Glycochenodeoxycholic acid 3-sulfate  (cytosol)
   Genes: SULT2A1
   Evidence: PMID 16949895, 19131563, 25210150 Closed in the default model.

81. Formation of Glycoursodeoxycholate
   glycine + Ursodeoxycholyl Coenzyme A => CoA + glycoursodeoxycholate  (cytosol)
   Genes: BAAT
   Evidence: PMID 11344576, 6631218

82. Transport of Bile Acid, Glycoursodeoxycholate, Active Transport
   ATP [cytosol] + glycoursodeoxycholate [cytosol] + H2O [cytosol] => ADP [cytosol] + glycoursodeoxycholate [extracellular] + H+ [cytosol] + Pi [cytosol]
   Genes: ABCB11 or ABCC3 or ABCC11
   Evidence: PMID 19498215 Closed in the default model.

83. Glycoursodeoxycholic acid sulfotransferase, EC 2.8.2.14
   glycoursodeoxycholate + PAPS => H+ + PAP + Glycoursodeoxycholic acid 3-sulfate  (cytosol)
   Genes: SULT2A1
   Evidence: PMID 16949895, 19131563, 25210150 Closed in the default model.

84. MAR10108
   glycine + hyocholoyl-CoA => CoA + H+ + glycohyocholic acid  (cytosol)
   Evidence: PMID 12810727, 6884990 Closed in the default model.

85. MAR10114
   glycine + dehydrocholoyl-CoA => CoA + H+ + glycodehydrocholic acid  (cytosol)
   Evidence: PMID 12810727, 6884990 Closed in the default model.

86. MAR10131
   glycine + ursodeoxycholoyl-CoA => CoA + glycoursodeoxycholate  (cytosol) Closed in the default model.

87. 3-dehydro-lithocholic acid formation, EC 1.14.13.97
   H+ + lithocholate + NADPH + O2 => 2 H2O + NADP+ + 3-dehydro-Lithocholate  (cytosol)
   Genes: CYP3A4
   Evidence: PMID 15708356, 17263554 Closed in the default model.

88. UDP-Glucuronosyltransferase (UGT) cytosolic (lithocholic acid), EC 2.4.1.17
   lithocholate + UDP-glucuronate => UDP + Lithocholic acid-24glucuronide, CDCA-24G  (cytosol)
   Genes: UGT2A3 or UGT2B7 or UGT2A1 or UGT1A3
   Evidence: PMID 17058234, 23756265, 25210150 Closed in the default model.

89. UDP-Glucuronosyltransferase (UGT) cytosolic (lithocholic acid), EC 2.4.1.17
   lithocholate + UDP-glucuronate => UDP + Lithocholic acid-3glucuronide, CDCA-3G  (cytosol)
   Genes: UGT2A3 or UGT2B7 or UGT2A1
   Evidence: PMID 17058234, 23756265, 25210150, 16749861, 10529008, 21995321 Closed in the default model.

90. Lithocholic acid sulfotransferase, EC 2.8.2.14
   lithocholate + PAPS => H+ + PAP + Lithocholic acid 3-sulfate  (cytosol)
   Genes: SULT2A1
   Evidence: PMID 16949895, 19131563, 25210150 Closed in the default model.

91. Formation of Tauroursodeoxycholate
   taurine + Ursodeoxycholyl Coenzyme A => CoA + tauroursodeoxycholate  (cytosol)
   Genes: BAAT
   Evidence: PMID 11344576, 6631218

92. Transport of Bile Acid, Tauroursodeoxycholate, Active Transport
   ATP [cytosol] + H2O [cytosol] + tauroursodeoxycholate [cytosol] => ADP [cytosol] + H+ [cytosol] + Pi [cytosol] + tauroursodeoxycholate [extracellular]
   Genes: ABCB11 or ABCC3 or ABCC11
   Evidence: PMID 19498215 Closed in the default model.

93. Tauroursodeoxycholic acid sulfotransferase, EC 2.8.2.14
   PAPS + tauroursodeoxycholate => H+ + PAP + Tauroursodeoxycholic acid 3-sulfate  (cytosol)
   Genes: SULT2A1
   Evidence: PMID 16949895, 19131563, 25210150 Closed in the default model.

94. MAR10099
   taurine + omega-muricholoyl-CoA => CoA + H+ + tauro-omega-muricholic acid  (cytosol)
   Evidence: PMID 12810727, 6884990 Closed in the default model.

95. MAR10107
   taurine + hyocholoyl-CoA => CoA + H+ + taurohyocholic acid  (cytosol)
   Evidence: PMID 12810727, 6884990 Closed in the default model.

96. MAR10113
   taurine + dehydrocholoyl-CoA => CoA + H+ + taurodehydrocholic acid  (cytosol)
   Evidence: PMID 12810727, 6884990 Closed in the default model.

97. MAR10130
   taurine + ursodeoxycholoyl-CoA => CoA + tauroursodeoxycholate  (cytosol) Closed in the default model.

98. 3-dehydrocholic acid formation, EC 1.14.13.97
   cholate + H+ + NADPH + O2 => 2 H2O + NADP+ + 3-Dehydrocholic acid; 3oxo-7alpha,12alpha-Dihydroxy-5beta-cholan-24-oic acid  (cytosol)
   Genes: CYP3A4
   Evidence: PMID 15708356, 17263554 Closed in the default model.

99. UDP-Glucuronosyltransferase (UGT) cytosolic (cholic acid), EC 2.4.1.17
   cholate + UDP-glucuronate => UDP + Cholic acid-24glucuronide, CA-24G  (cytosol)
   Genes: UGT2A1
   Evidence: PMID 10529008, 8244999, 21995321, 23756265 Closed in the default model.

100. Cholic acid sulfotransferase, EC 2.8.2.14
   cholate + PAPS => H+ + PAP + Cholic acid 3-sulfate  (cytosol)
   Genes: SULT2A1
   Evidence: PMID 16949895, 19131563, 25210150 Closed in the default model.

101. MAR01673, EC 1.3.1.3, 1.3.99.6
   7alpha-hydroxycholest-4-en-3-one + H+ + NADPH => 7alpha-hydroxy-5beta-cholestan-3-one + NADP+  (cytosol)
   Genes: AKR1D1
   Evidence: PMID 7508385 Closed in the default model.

102. MAR01676, EC 1.1.1.213, 1.1.1.50
   7alpha-hydroxy-5beta-cholestan-3-one + H+ + NADPH => 5beta-cholestane-3alpha,7alpha-diol + NADP+  (cytosol)
   Genes: AKR1C2 or AKR1C1 or AKR1C3 or AKR1C4
   Evidence: PMID 1554355, 1591235, 3459552 Closed in the default model.

103. MAR01681, EC 1.14.13.15
   5beta-cholestane-3alpha,7alpha-diol + H+ + NADPH + O2 => 5beta-cholestane-3alpha,7alpha,26-triol + H2O + NADP+  (cytosol)
   Genes: CYP27A1
   Evidence: PMID 1708392, 2019602, 9660774 Closed in the default model.

104. MAR01684, EC 1.1.1.1
   3alpha,7alpha-dihydroxy-5beta-cholestan-26-al + H+ + NADH <=> 5beta-cholestane-3alpha,7alpha,26-triol + NAD+  (cytosol)
   Genes: ADHFE1 or ADH6 or ADH1A or ADH7 or ADH1B or ADH5 or ADH4 or ADH1C
   Evidence: PMID 5487878, 6338006, 6379302

105. RE1826C, EC 1.1.1.1
   5beta-cholestane-3alpha,7alpha-diol + H+ + NADPH + O2 => H2O + NADP+ + 5beta-cholestane-3alpha,7alpha,27-triol  (cytosol)
   Evidence: PMID 11454857 Closed in the default model.

106. RE1804C, EC 1.5.3.11
   NAD+ + 5beta-cholestane-3alpha,7alpha,27-triol => 3alpha,7alpha-dihydroxy-5beta-cholestan-26-al + H+ + NADH  (cytosol)
   Evidence: PMID 9660774 Closed in the default model.

107. MAR01692, EC 1.2.1.3
   3alpha,7alpha-dihydroxy-5beta-cholestan-26-al + H2O + NAD+ <=> 3alpha,7alpha-dihydroxy-5beta-cholestanate + 2 H+ + NADH  (cytosol)
   Genes: ALDH3A2 or ALDH2 or ALDH1B1 or ALDH9A1 or ALDH7A1
   Evidence: PMID 11182138, 8155713, 9538213

108. MAR01697, EC 6.2.1.28, 6.2.1.7
   3alpha,7alpha-dihydroxy-5beta-cholestanate + ATP + CoA => 25(R)DHCA-CoA + AMP + PPi  (cytosol)
   Genes: SLC27A5 or SLC27A2
   Evidence: PMID 10479480, 10749848, 11980911

109. Propionyl Coenzyme A C2-Trimethyltridecanoyltransferase, EC 2.3.1.154
   25(R)DHCA-CoA + CoA + O2 => chenodeoxycholoyl-CoA + H2O + propanoyl-CoA  (cytosol)
   Evidence: PMID 10706581 Closed in the default model.

110. MAR01718, EC 3.1.2.2
   chenodeoxycholoyl-CoA + H2O => chenodiol + CoA + H+  (cytosol)
   Genes: ACOT7 or ACOT2 or BAAT or ACOT4 or ACOT1 or ACOT6
   Evidence: PMID 11673457, 11454857, 10944470, 10817395 Closed in the default model.

111. MAR01726, EC 6.2.1.7
   AMP + chenodeoxycholoyl-CoA + PPi <=> ATP + chenodiol + CoA  (cytosol)
   Genes: SLC27A5 or SLC27A2
   Evidence: PMID 10749848, 10884298, 15026425, 438652, 6173037

112. MAR01729, EC 2.8.2.14
   chenodiol + PAPS => H+ + PAP + sulfochenodeoxycholate  (cytosol)
   Genes: SULT2A1 Closed in the default model.

113. MAR01730, EC 3.1.6.2
   H2O + sulfochenodeoxycholate => chenodiol + H+ + sulfate  (cytosol)
   Genes: STS
   Evidence: PMID 1606923, 10049998

114. RE1807C, EC 5.3.3.8
   3alpha,7alpha-dihydroxy-5beta-cholestan-26-al + H2O + NADP+ => 3alpha,7alpha-dihydroxy-5beta-cholestanate + 2 H+ + NADPH  (cytosol)
   Evidence: PMID 9660774 Closed in the default model.

115. MAR01678, EC 1.1.1.50
   7alpha-hydroxy-5beta-cholestan-3-one + H+ + NADH => 5beta-cholestane-3alpha,7alpha-diol + NAD+  (cytosol)
   Genes: AKR1C4
   Evidence: PMID 1554355, 1591235, 3459552 Closed in the default model.

116. MAR01682, EC 1.14.13.15
   5beta-cholestane-3alpha,7alpha-diol + H+ + NADPH + O2 => 5beta-cholestane-3alpha,7alpha,26-triol + H2O + NADP+  (mitochondria)
   Genes: CYP27A1
   Evidence: PMID 1708392, 2019602, 9660774 Closed in the default model.

Subsystem: Bile acid biosynthesis